Fatty Acid Degradation in Limosilactobacillus reuteri
Subsystem of Lactobacillus reuteri strain KLR2008 (Tjmoutinho/Lactobacillus), a genome-scale metabolic model of Limosilactobacillus reuteri. It holds 3 reactions and 5 genes.
The model file names no subsystems; reactions are grouped by the subsystem or pathway that their identifiers have in BiGG, VMH, KEGG or MetaCyc, so a group may be only a fragment of its pathway.

1. (S)-3-Hydroxybutanoyl-CoA:NAD+ oxidoreductase, EC 1.1.1.211, 1.1.1.35
   NAD + (S)-3-Hydroxybutyryl-CoA <-> NADH + H+ + Acetoacetyl-CoA  (cytosol)
   Genes: 1598_._305_._peg_._1284 or 1598_._305_._peg_._1284

2. Acetyl-CoA:acetyl-CoA C-acetyltransferase, EC 2.3.1.9
   2 Acetyl-CoA <-> CoA + Acetoacetyl-CoA  (cytosol)
   Genes: 1598_._305_._peg_._895 or 1598_._305_._peg_._895

3. primary_alcohol:NAD+ oxidoreductase, EC 1.1.1.1, 1.1.1.71
   NAD + 1-Alcohol <-> NADH + H+ + RCHO  (cytosol)
   Genes: 1598_._305_._peg_._1804 or 1598_._305_._peg_._218 or 1598_._305_._peg_._978

Genes: 1598_._305_._peg_._1284, 1598_._305_._peg_._895, 1598_._305_._peg_._1804, 1598_._305_._peg_._218, 1598_._305_._peg_._978